A KEGG organism pathway
Organism: Polynucleobacter sp. HIN6 (Prokaryotes > Bacteria > Betaproteobacteria > Polynucleobacter)
Projected from a reference pathway through KEGG orthologs, so not all of it need apply to this organism.
Only part of this genome's gene assignments is listed here.

Reactions:
  Acetate <=> Acetyl-CoA. ATP + Acetate + CoA <=> AMP + Diphosphate + Acetyl-CoA (R00235, EC 6.2.1.1). Catalysed by acetyl-CoA synthetase: acs (PHIN6_12390).
  2-Phospho-D-glycerate <=> 3-Phospho-D-glycerate (R01518, EC 5.4.2.11). Catalysed by 2,3-bisphosphoglycerate-dependent phosphoglycerate mutase: gpmA (PHIN6_16630).

This pathway is Methane metabolism - Polynucleobacter sp. HIN6.
KEGG pathway polh00680
Class: Metabolism > Energy metabolism
